One subsystem of Path2Models BMID000000140713, a genome-scale metabolic model of Desulfovibrio desulfuricans (strain ATCC 27774 / DSM 6949): 25 reactions and 41 genes.
The model assigns no subsystems; reactions are grouped by the KEGG pathway of their KEGG reaction, so a group may be only a fragment of its pathway. Arrows are two-way because the pipeline did not curate directions.

- D-fructofuranose 1,6-bisphosphate(4-) <=> D-glyceraldehyde 3-phosphate + glycerone phosphate in the intracellular. D-fructose-1,6-bisphosphate D-glyceraldehyde-3-phosphate-lyase (glycerone-phosphate-forming) (EC 4.1.2.13), encoded by Ddes_0131 or Ddes_0338.
- H(+) + D-fructofuranose 1,6-bisphosphate(4-) + ADP <=> ATP + beta-D-fructofuranose 6-phosphate(2-) in the intracellular. ATP:D-fructose-6-phosphate 1-phosphotransferase (EC 2.7.1.11), encoded by Ddes_1423 or Ddes_0753 or Ddes_1197.
- H2O + D-fructofuranose 1,6-bisphosphate(4-) <=> beta-D-fructofuranose 6-phosphate(2-) + phosphate in the intracellular. D-Fructose-1,6-bisphosphate 1-phosphohydrolase (EC 3.1.3.11), encoded by Ddes_0753 or Ddes_1197 or Ddes_1423.
- CoA + acetyl phosphate(2-) <=> acetyl-CoA(4-) + phosphate in the intracellular. acetyl-CoA:phosphate acetyltransferase (EC 2.3.1.8), encoded by Ddes_0297.
- diphosphate(3-) + AMP + acetyl-CoA(4-) <=> CoA + acetate + ATP in the intracellular. Acetate:CoA ligase (AMP-forming) (EC 6.2.1.1), encoded by Ddes_1748.
- acetyl phosphate(2-) + ADP <=> acetate + ATP in the intracellular. ATP:acetate phosphotransferase (EC 2.7.2.1, 2.7.2.15), encoded by Ddes_0296.
- H(+) + CO(2) + reduced ferredoxin + acetyl-CoA(4-) <=> CoA + oxidized ferredoxin + pyruvate in the intracellular. pyruvate:ferredoxin 2-oxidoreductase (CoA-acetylating) (EC 1.2.7.-, 1.2.7.1), encoded by Ddes_0151 or Ddes_1357 or Ddes_1416 or Ddes_1436 or Ddes_2347 or Ddes_0298.
- CO(2) + reduced ferredoxin <=> oxidized ferredoxin + H2O + carbon monoxide(1+) in the intracellular. carbon-monoxide,water:ferredoxin oxidoreductase (EC 1.2.7.4), encoded by Ddes_0382.
- H(+) + acetyl-CoA(4-) + 5,6,7,8-tetrahydromethanopterin(3-) <=> CoA + 5-methyl-5,6,7,8-tetrahydromethanopterin + carbon monoxide(1+) in the intracellular. carbon monoxide dehydrogenase/acetyl-CoA synthase (CODH/ACS) (EC 1.2.7.4, 1.2.99.2, 2.1.1.245, 2.3.1.-, 2.3.1.169), encoded by Ddes_0382.
- H2O + pyruvate + ATP <=> 2 H(+) + AMP + phosphoenolpyruvate + phosphate in the intracellular. ATP:pyruvate,water phosphotransferase (EC 2.7.9.2), encoded by Ddes_1552 or Ddes_1565 or Ddes_1568 or Ddes_1644 or Ddes_1103.
- H2O + phosphoenolpyruvate <=> 2-phospho-D-glycerate in the intracellular. 2-phospho-D-glycerate hydro-lyase (phosphoenolpyruvate-forming) (EC 4.2.1.11), encoded by Ddes_2216.
- 3-phospho-D-glycerate <=> 2-phospho-D-glycerate in the intracellular. 2-Phospho-D-glycerate 2,3-phosphomutase (EC 5.4.2.1, 5.4.2.4), encoded by Ddes_0561 or Ddes_1815.
- methanophenazine + coenzyme M + Coenzyme B <=> CoM-S-S-CoB(4-) + dihydromethanophenazine in the intracellular. Coenzyme B:coenzyme M:methanophenazine oxidoreductase (EC 1.8.98.1), encoded by Ddes_2098 or Ddes_2099 or Ddes_2100.
- hydrogen peroxide + formaldehyde <=> methanol + dioxygen in the intracellular. Methanol:oxygen oxidereductase (EC 1.1.3.13), encoded by Ddes_1494.
- H(+) + NADH(2-) + formaldehyde <=> methanol + NAD(+) in the intracellular. methanol:NAD+ oxidoreductase (EC 1.1.1.244), encoded by Ddes_1494.
- 2 H(+) + 2 ferrocytochrome c + formaldehyde <=> methanol + 2 ferricytochrome c in the intracellular. methanol:ferricytochrome-c oxidoreductase (EC 1.1.2.7), encoded by Ddes_1494.
- H(+) + NADH(2-) + 3-phospho-hydroxypyruvate <=> 3-phospho-D-glycerate + NAD(+) in the intracellular. 3-Phospho-D-glycerate:NAD+ 2-oxidoreductase (EC 1.1.1.95), encoded by Ddes_0277.
- H(+) + NADH(2-) + 3-hydroxypyruvate <=> D-glycerate + NAD(+) in the intracellular. D-Glycerate:NAD+ 2-oxidoreductase (EC 1.1.1.26, 1.1.1.29, 1.1.1.79, 1.1.1.81), encoded by Ddes_0856.
- formate + NAD(+) <=> NADH(2-) + CO(2) in the intracellular. Formate:NAD+ oxidoreductase (EC 1.2.1.2), encoded by Ddes_0555 or Ddes_0556 or Ddes_0826 or Ddes_0827 or Ddes_1545 or Ddes_1543.
- formate + NADP(+) <=> CO(2) + NADPH in the intracellular. formate:NADP+ oxidoreductase (EC 1.2.1.2, 1.2.1.43), encoded by Ddes_1543 or Ddes_0555 or Ddes_0556 or Ddes_0826 or Ddes_0827 or Ddes_1545.
- 4 H(+) + methanofuranate(4-) + CO(2) + AH2 <=> N-formylmethanofuran(5-) + H2O + an oxidized electron acceptor in the intracellular. Formylmethanofuran:(acceptor) oxidoreductase (EC 1.2.99.5), encoded by Ddes_0554 or Ddes_0994 or Ddes_1508.
- N-formylmethanofuran(5-) + H2O <=> methanofuranate(4-) + formate in the intracellular. R08060 (EC 1.2.99.5), encoded by Ddes_0554 or Ddes_0994 or Ddes_1508.
- L-serine + glyoxylate <=> glycine + 3-hydroxypyruvate in the intracellular. L-Serine:glyoxylate aminotransferase (EC 2.6.1.45), encoded by Ddes_0641 or Ddes_1617.
- (6R)-5,10-methylenetetrahydrofolate + H2O + glycine <=> L-serine + (6S)-5,6,7,8-tetrahydrofolate in the intracellular. 5,10-Methylenetetrahydrofolate:glycine hydroxymethyltransferase (EC 2.1.2.1), encoded by Ddes_1617 or Ddes_0786.
- H2O + glycine + 5,10-methylenetetrahydromethanopterin(3-) <=> L-serine + 5,6,7,8-tetrahydromethanopterin(3-) in the intracellular. 5,10-methylenetetrahydromethanopterin:glycine hydroxymethyltransferase (EC 2.1.2.-, 2.1.2.1), encoded by Ddes_1617.

Subsystem: Methane metabolism